Biotin metabolism in Bacillus cereus (strain G9842)
Subsystem of Path2Models BMID000000140580, a genome-scale metabolic model of Bacillus cereus (strain G9842). It holds 18 reactions and 23 genes.
The model assigns no subsystems; reactions are grouped by the KEGG pathway of their KEGG reaction, so a group may be only a fragment of its pathway. Arrows are two-way because the pipeline did not curate directions.

1. Biotinyl-5'-AMP:apo-[carboxylase] ligase (AMP-forming) (MNXR48741_i), EC 6.3.4.10, 6.3.4.11, 6.3.4.15, 6.3.4.9
   H(+) + AMP + Holo-[carboxylase] <-> biotinyl-5'-AMP + Apo-[carboxylase]  (intracellular)
   Genes: BCG9842_B3752

2. biotin:CoA ligase (AMP-forming) (MNXR934_i), EC 6.2.1.11, 6.3.4.10, 6.3.4.11, 6.3.4.15, 6.3.4.9
   H(+) + ATP + biotin <-> diphosphate(3-) + biotinyl-5'-AMP  (intracellular)
   Genes: BCG9842_B3752

3. 6-Carboxyhyxanoate:CoA ligase (AMP-forming) (MNXR1141_i), EC 6.2.1.14
   diphosphate(3-) + AMP + pimeloyl-CoA(5-) <-> CoA + pimelate(2-) + ATP  (intracellular)
   Genes: MetaCyc_GI5L_4247_MONOMER

4. 7,8-Diaminononanoate:carbon-dioxide cyclo-ligase (MNXR1455_i), EC 6.3.3.3
   3 H(+) + dethiobiotin(1-) + ADP + phosphate <-> 7,8-diaminononanoate cation + CO(2) + ATP  (intracellular)
   Genes: BCG9842_B1008 or MetaCyc_GI5L_4248_MONOMER

5. 6-Carboxyhexanoyl-CoA:L-alanine C-carboxyhexanoyltransferase (decarboxylating) (MNXR733_i), EC 2.3.1.47
   H(+) + L-alanine zwitterion + pimeloyl-CoA(5-) <-> 8-amino-7-oxononanoic acid zwitterion + CoA + CO(2)  (intracellular)
   Genes: BCG9842_B1009 or MetaCyc_GI5L_4247_MONOMER

6. S-Adenosyl-L-methionine:8-amino-7-oxononanoate aminotransferase (MNXR700_i), EC 2.6.1.62
   8-amino-7-oxononanoic acid zwitterion + S-adenosyl-L-methionine <-> 7,8-diaminononanoate cation + S-adenosyl-4-methylthio-2-oxobutanoate  (intracellular)
   Genes: BCG9842_B1007 or MetaCyc_GI5L_4249_MONOMER

7. RXN-11484.c (MNXR61376_i), EC 2.3.1.47
   8-amino-7-oxononanoic acid zwitterion + CO(2) + holo-[acyl-carrier protein] <-> Pimelyl-[acyl-carrier protein] + L-alanine zwitterion  (intracellular)
   Genes: BCG9842_B1009

8. pimelyl-[acyl-carrier protein] methyl ester hydrolase (MNXR9407_i), EC 3.1.1.85
   Pimelyl-[acyl-carrier protein] + methanol <-> Pimelyl-[acyl-carrier protein] methyl ester + H2O  (intracellular)
   Genes: BCG9842_B1010

9. pimelyl-[acyl-carrier protein]-methyl-ester:NADP+ oxidoreductase (MNXR61374_i), EC 1.3.1.10
   H(+) + NADPH + Enoylpimeloyl-[acp] methyl ester <-> Pimelyl-[acyl-carrier protein] methyl ester + NADP(+)  (intracellular)
   Genes: BCG9842_B4070

10. 3-hydroxyglutaryl-[acp]-methyl-ester:NADP+ oxidoreductase (MNXR61368_i), EC 1.1.1.100
   H(+) + NADPH + 3-Ketoglutaryl-[acp] methyl ester <-> NADP(+) + 3-Hydroxyglutaryl-[acp] methyl ester  (intracellular)
   Genes: BCG9842_B0503 or BCG9842_B1293 or BCG9842_B1415 or BCG9842_B1654 or BCG9842_B1891 or BCG9842_B2870 or BCG9842_B3364 or BCG9842_B4208 or BCG9842_B5129

11. 3-hydroxyglutaryl-[acp]-methyl-ester hydro-lyase (MNXR61369_i), EC 4.2.1.59
   H2O + Enoylglutaryl-[acp] methyl ester <-> 3-Hydroxyglutaryl-[acp] methyl ester  (intracellular)
   Genes: BCG9842_B2330 or BCG9842_B5551

12. glutaryl-[acp]-methyl-ester:NADP+ oxidoreductase (MNXR61370_i), EC 1.3.1.10
   H(+) + NADPH + Enoylglutaryl-[acp] methyl ester <-> NADP(+) + Glutaryl-[acp] methyl ester  (intracellular)
   Genes: BCG9842_B4070

13. glutaryl-[acp]-methyl-ester:malonyl-[acyl-carrier protein] C-acyltransferase (decarboxylating) (MNXR61371_i), EC 2.3.1.179, 2.3.1.41
   CO(2) + holo-[acyl-carrier protein] + 3-Ketopimeloyl-[acp] methyl ester <-> carboxyacetyl-[acyl-carrier protein] + Glutaryl-[acp] methyl ester  (intracellular)
   Genes: BCG9842_B4113

14. S-adenosyl-L-methionine:malonyl-CoA O-methyltransferase (MNXR61181_i), EC 2.1.1.197
   H(+) + S-adenosyl-L-homocysteine + Malonyl-[acp] methyl ester <-> S-adenosyl-L-methionine + carboxyacetyl-[acyl-carrier protein]  (intracellular)
   Genes: BCG9842_B1011

15. dethiobiotin:sulfur sulfurtransferase (MNXR59220_i), EC 2.8.1.6
   2 H(+) + dethiobiotin(1-) + 2 S-adenosyl-L-methionine + 2 e(-) + a sulfur acceptor <-> biotin + 2 5'-deoxyadenosine + 2 L-methionine zwitterion  (intracellular)
   Genes: BCG9842_B1012

16. malonyl-[acyl-carrier protein]-methyl-ester:malonyl-[acyl-carrier protein] C-acyltransferase (MNXR61367_i), EC 2.3.1.179, 2.3.1.41
   CO(2) + holo-[acyl-carrier protein] + 3-Ketoglutaryl-[acp] methyl ester <-> carboxyacetyl-[acyl-carrier protein] + Malonyl-[acp] methyl ester  (intracellular)
   Genes: BCG9842_B4113

17. 3-hydroxypimeloyl-[acp]-methyl-ester:NADP+ oxidoreductase (MNXR61372_i), EC 1.1.1.100
   H(+) + NADPH + 3-Ketopimeloyl-[acp] methyl ester <-> NADP(+) + 3-Hydroxypimeloyl-[acp] methyl ester  (intracellular)
   Genes: BCG9842_B0503 or BCG9842_B1293 or BCG9842_B1415 or BCG9842_B1654 or BCG9842_B1891 or BCG9842_B2870 or BCG9842_B3364 or BCG9842_B4208 or BCG9842_B5129

18. 3-hydroxypimeloyl-[acp]-methyl-ester hydro-lyase (MNXR61373_i), EC 4.2.1.59
   H2O + Enoylpimeloyl-[acp] methyl ester <-> 3-Hydroxypimeloyl-[acp] methyl ester  (intracellular)
   Genes: BCG9842_B2330 or BCG9842_B5551